Mannose Metabolism (SMP0412693)

Organism: Escherichia coli IAI1
Category: Metabolite Pathway / Metabolic
Propagated by homology from SMP0000842

Description
Escherichia coli can utilize D-mannose for its sole carbon and energy source. Alpha-D-mannose is introduced into the cytoplasm through a mannose PTS permease. A phosphotransferase system (PTS) takes up mannose producing D-mannose-6-phosphate which is then converted to D-fructose-6-phosphate via an isomerase. D-fructose-6-phosphate is an intermediate of glycolysis and can enter the pathways of metabolism. The first two enzymes in the pathway catalyze isomerizations that interconvert phosphorylated aldohexoses (β-D-glucose-6-phosphate, D-mannose-6-phosphate) and phosphorylated ketohexoses (D-fructose-6-phosphate). The reaction catalyzed by mannose-6-phosphate isomerase that produces D-mannose-6-phosphate is the first committed step in the biosynthesis of the activated mannose donor GDP-α-D-mannose. D-mannose-6-phosphate is then converted to GDP-D-mannose by the interaction of phosphomannomutase and mannose-1-phosphate guanylyltransferase. GDP-D-mannose produces GDP-L-fucose beginning with the dehydration to GDP-4-dehydro-6-deoxy-D-mannose. GDP-fucose is synthesized by a two step epimerase and reductase of GDP-4-dehydro-6-deoxy-D-mannose. L-fucose then enters the colanic acid building blocks biosynthesis pathway.

References
PMID 6397402, PMID 9097039, PMID 9278503, PMID 7815923, PMID 8759852, PMID 9097040, PMID 2457575, PMID 2411636, PMID 2960675, PMID 2951378